Pathway: Metabolic pathways - Xanthomonas tesorieronis (part 1 of 5)
KEGG pathway xts01100
Organism: Xanthomonas tesorieronis (Prokaryotes > Bacteria > other Gammaproteobacteria > Xanthomonas)
Projected from a reference pathway through KEGG orthologs, so not all of it need apply to this organism.
Only part of this genome's gene assignments is listed here.
Class: Pathway map

Fatty acid biosynthesis, elongation (module M00083, complete in this genome):
1. Acetyl-[acyl-carrier protein] + Malonyl-[acyl-carrier protein] <=> Acetoacetyl-[acp]. Acetyl-[acyl-carrier protein] + Malonyl-[acyl-carrier protein] <=> Acetoacetyl-[acp] + CO2 + Acyl-carrier protein (R04355, EC 2.3.1.179). Catalysed by 3-oxoacyl-[acyl-carrier-protein] synthase II: fabF (AB3X08_16240).
2. Acetoacetyl-[acp] <=> (3R)-3-Hydroxybutanoyl-[acyl-carrier protein]. (3R)-3-Hydroxybutanoyl-[acyl-carrier protein] + NADP+ <=> Acetoacetyl-[acp] + NADPH + H+ (R04533, EC 1.1.1.100). Catalysed by 3-oxoacyl-[acyl-carrier protein] reductase: AB3X08_10950.
3. (3R)-3-Hydroxybutanoyl-[acyl-carrier protein] <=> But-2-enoyl-[acyl-carrier protein]. (3R)-3-Hydroxybutanoyl-[acyl-carrier protein] <=> But-2-enoyl-[acyl-carrier protein] + H2O (R04428, EC 4.2.1.59). Catalysed by 3-hydroxyacyl-[acyl-carrier protein] dehydratase / trans-2-decenoyl-[acyl-carrier protein] isomerase: fabA (AB3X08_18760); 3-hydroxyacyl-[acyl-carrier-protein] dehydratase: fabZ (AB3X08_08175).
4. But-2-enoyl-[acyl-carrier protein] <=> Butyryl-[acp]. Butyryl-[acp] + NAD+ <=> But-2-enoyl-[acyl-carrier protein] + NADH + H+ (R04429, EC 1.3.1.9). Catalysed by enoyl-[acyl-carrier protein] reductase / trans-2-enoyl-CoA reductase (NAD+): fabV (AB3X08_00225).
5. Butyryl-[acp] + Malonyl-[acyl-carrier protein] <=> 3-Oxohexanoyl-[acp]. Butyryl-[acp] + Malonyl-[acyl-carrier protein] <=> 3-Oxohexanoyl-[acp] + CO2 + Acyl-carrier protein (R04952, EC 2.3.1.179). Catalysed by 3-oxoacyl-[acyl-carrier-protein] synthase II: fabF.
6. 3-Oxohexanoyl-[acp] <=> (3R)-3-Hydroxyhexanoyl-[acyl-carrier protein]. (3R)-3-Hydroxyhexanoyl-[acyl-carrier protein] + NADP+ <=> 3-Oxohexanoyl-[acp] + NADPH + H+ (R04953, EC 1.1.1.100). Catalysed by 3-oxoacyl-[acyl-carrier protein] reductase: AB3X08_10950.
7. (3R)-3-Hydroxyhexanoyl-[acyl-carrier protein] <=> trans-Hex-2-enoyl-[acp]. (3R)-3-Hydroxyhexanoyl-[acyl-carrier protein] <=> trans-Hex-2-enoyl-[acp] + H2O (R04954, EC 4.2.1.59). Catalysed by 3-hydroxyacyl-[acyl-carrier protein] dehydratase / trans-2-decenoyl-[acyl-carrier protein] isomerase: fabA; 3-hydroxyacyl-[acyl-carrier-protein] dehydratase: fabZ.
8. trans-Hex-2-enoyl-[acp] <=> Hexanoyl-[acp]. Hexanoyl-[acp] + NAD+ <=> trans-Hex-2-enoyl-[acp] + NADH + H+ (R04955, EC 1.3.1.9). Catalysed by enoyl-[acyl-carrier protein] reductase / trans-2-enoyl-CoA reductase (NAD+): fabV.
9. Hexanoyl-[acp] + Malonyl-[acyl-carrier protein] <=> 3-Oxooctanoyl-[acp]. Hexanoyl-[acp] + Malonyl-[acyl-carrier protein] <=> 3-Oxooctanoyl-[acp] + CO2 + Acyl-carrier protein (R04957, EC 2.3.1.179). Catalysed by 3-oxoacyl-[acyl-carrier-protein] synthase II: fabF.
10. 3-Oxooctanoyl-[acp] <=> (3R)-3-Hydroxyoctanoyl-[acyl-carrier protein]. (3R)-3-Hydroxyoctanoyl-[acyl-carrier protein] + NADP+ <=> 3-Oxooctanoyl-[acp] + NADPH + H+ (R04536, EC 1.1.1.100). Catalysed by 3-oxoacyl-[acyl-carrier protein] reductase: AB3X08_10950.
11. (3R)-3-Hydroxyoctanoyl-[acyl-carrier protein] <=> trans-Oct-2-enoyl-[acp]. (3R)-3-Hydroxyoctanoyl-[acyl-carrier protein] <=> trans-Oct-2-enoyl-[acp] + H2O (R04537, EC 4.2.1.59). Catalysed by 3-hydroxyacyl-[acyl-carrier protein] dehydratase / trans-2-decenoyl-[acyl-carrier protein] isomerase: fabA; 3-hydroxyacyl-[acyl-carrier-protein] dehydratase: fabZ.
12. trans-Oct-2-enoyl-[acp] <=> Octanoyl-[acp]. Octanoyl-[acp] + NAD+ <=> trans-Oct-2-enoyl-[acp] + NADH + H+ (R04958, EC 1.3.1.9). Catalysed by enoyl-[acyl-carrier protein] reductase / trans-2-enoyl-CoA reductase (NAD+): fabV.
13. Octanoyl-[acp] + Malonyl-[acyl-carrier protein] <=> 3-Oxodecanoyl-[acp]. Octanoyl-[acp] + Malonyl-[acyl-carrier protein] <=> 3-Oxodecanoyl-[acp] + CO2 + Acyl-carrier protein (R04960, EC 2.3.1.179). Catalysed by 3-oxoacyl-[acyl-carrier-protein] synthase II: fabF.
14. 3-Oxodecanoyl-[acp] <=> (3R)-3-Hydroxydecanoyl-[acyl-carrier protein]. (3R)-3-Hydroxydecanoyl-[acyl-carrier protein] + NADP+ <=> 3-Oxodecanoyl-[acp] + NADPH (R04534, EC 1.1.1.100). Catalysed by 3-oxoacyl-[acyl-carrier protein] reductase: AB3X08_10950.
15. (3R)-3-Hydroxydecanoyl-[acyl-carrier protein] <=> trans-Dec-2-enoyl-[acp]. (3R)-3-Hydroxydecanoyl-[acyl-carrier protein] <=> trans-Dec-2-enoyl-[acp] + H2O (R04535, EC 4.2.1.59). Catalysed by 3-hydroxyacyl-[acyl-carrier protein] dehydratase / trans-2-decenoyl-[acyl-carrier protein] isomerase: fabA; 3-hydroxyacyl-[acyl-carrier-protein] dehydratase: fabZ.
16. trans-Dec-2-enoyl-[acp] <=> Decanoyl-[acp]. Decanoyl-[acp] + NAD+ <=> trans-Dec-2-enoyl-[acp] + NADH + H+ (R04961, EC 1.3.1.9). Catalysed by enoyl-[acyl-carrier protein] reductase / trans-2-enoyl-CoA reductase (NAD+): fabV.
17. Decanoyl-[acp] + Malonyl-[acyl-carrier protein] <=> 3-Oxododecanoyl-[acp]. Decanoyl-[acp] + Malonyl-[acyl-carrier protein] <=> 3-Oxododecanoyl-[acp] + CO2 + Acyl-carrier protein (R04963, EC 2.3.1.179). Catalysed by 3-oxoacyl-[acyl-carrier-protein] synthase II: fabF.
18. 3-Oxododecanoyl-[acp] <=> (3R)-3-Hydroxydodecanoyl-[acyl-carrier protein]. (3R)-3-Hydroxydodecanoyl-[acyl-carrier protein] + NADP+ <=> 3-Oxododecanoyl-[acp] + NADPH + H+ (R04964, EC 1.1.1.100). Catalysed by 3-oxoacyl-[acyl-carrier protein] reductase: AB3X08_10950.
19. (3R)-3-Hydroxydodecanoyl-[acyl-carrier protein] <=> trans-Dodec-2-enoyl-[acp]. (3R)-3-Hydroxydodecanoyl-[acyl-carrier protein] <=> trans-Dodec-2-enoyl-[acp] + H2O (R04965, EC 4.2.1.59). Catalysed by 3-hydroxyacyl-[acyl-carrier protein] dehydratase / trans-2-decenoyl-[acyl-carrier protein] isomerase: fabA; 3-hydroxyacyl-[acyl-carrier-protein] dehydratase: fabZ.
20. trans-Dodec-2-enoyl-[acp] <=> Dodecanoyl-[acyl-carrier protein]. Dodecanoyl-[acyl-carrier protein] + NAD+ <=> trans-Dodec-2-enoyl-[acp] + NADH + H+ (R04724, EC 1.3.1.9). Catalysed by enoyl-[acyl-carrier protein] reductase / trans-2-enoyl-CoA reductase (NAD+): fabV.
21. Dodecanoyl-[acyl-carrier protein] + Malonyl-[acyl-carrier protein] <=> 3-Oxotetradecanoyl-[acp]. Dodecanoyl-[acyl-carrier protein] + Malonyl-[acyl-carrier protein] <=> 3-Oxotetradecanoyl-[acp] + CO2 + Acyl-carrier protein (R04726, EC 2.3.1.179). Catalysed by 3-oxoacyl-[acyl-carrier-protein] synthase II: fabF.
22. 3-Oxotetradecanoyl-[acp] <=> (3R)-3-Hydroxytetradecanoyl-[acyl-carrier protein]. (3R)-3-Hydroxytetradecanoyl-[acyl-carrier protein] + NADP+ <=> 3-Oxotetradecanoyl-[acp] + NADPH + H+ (R04566, EC 1.1.1.100). Catalysed by 3-oxoacyl-[acyl-carrier protein] reductase: AB3X08_10950.
23. (3R)-3-Hydroxytetradecanoyl-[acyl-carrier protein] <=> trans-Tetradec-2-enoyl-[acp]. (3R)-3-Hydroxytetradecanoyl-[acyl-carrier protein] <=> trans-Tetradec-2-enoyl-[acp] + H2O (R04568, EC 4.2.1.59). Catalysed by 3-hydroxyacyl-[acyl-carrier protein] dehydratase / trans-2-decenoyl-[acyl-carrier protein] isomerase: fabA; 3-hydroxyacyl-[acyl-carrier-protein] dehydratase: fabZ.
24. trans-Tetradec-2-enoyl-[acp] <=> Tetradecanoyl-[acp]. Tetradecanoyl-[acp] + NAD+ <=> trans-Tetradec-2-enoyl-[acp] + NADH + H+ (R04966, EC 1.3.1.9). Catalysed by enoyl-[acyl-carrier protein] reductase / trans-2-enoyl-CoA reductase (NAD+): fabV.
25. Tetradecanoyl-[acp] + Malonyl-[acyl-carrier protein] <=> 3-Oxohexadecanoyl-[acp]. Tetradecanoyl-[acp] + Malonyl-[acyl-carrier protein] <=> 3-Oxohexadecanoyl-[acp] + CO2 + Acyl-carrier protein (R04968, EC 2.3.1.179). Catalysed by 3-oxoacyl-[acyl-carrier-protein] synthase II: fabF.
26. 3-Oxohexadecanoyl-[acp] <=> (3R)-3-Hydroxypalmitoyl-[acyl-carrier protein]. (3R)-3-Hydroxypalmitoyl-[acyl-carrier protein] + NADP+ <=> 3-Oxohexadecanoyl-[acp] + NADPH + H+ (R04543, EC 1.1.1.100). Catalysed by 3-oxoacyl-[acyl-carrier protein] reductase: AB3X08_10950.
27. (3R)-3-Hydroxypalmitoyl-[acyl-carrier protein] <=> trans-Hexadec-2-enoyl-[acp]. (3R)-3-Hydroxypalmitoyl-[acyl-carrier protein] <=> trans-Hexadec-2-enoyl-[acp] + H2O (R04544, EC 4.2.1.59). Catalysed by 3-hydroxyacyl-[acyl-carrier protein] dehydratase / trans-2-decenoyl-[acyl-carrier protein] isomerase: fabA; 3-hydroxyacyl-[acyl-carrier-protein] dehydratase: fabZ.
28. trans-Hexadec-2-enoyl-[acp] <=> Hexadecanoyl-[acp]. Hexadecanoyl-[acp] + NAD+ <=> trans-Hexadec-2-enoyl-[acp] + NADH + H+ (R04969, EC 1.3.1.9). Catalysed by enoyl-[acyl-carrier protein] reductase / trans-2-enoyl-CoA reductase (NAD+): fabV.

Pentose phosphate pathway (Pentose phosphate cycle) (module M00004, complete in this genome):
1. beta-D-Glucose 6-phosphate <=> D-Glucono-1,5-lactone 6-phosphate. beta-D-Glucose 6-phosphate + NADP+ <=> D-Glucono-1,5-lactone 6-phosphate + NADPH + H+ (R02736, EC 1.1.1.363, 1.1.1.49). Catalysed by glucose-6-phosphate 1-dehydrogenase: zwf (AB3X08_13160), zwf (AB3X08_21385). Alternatively: beta-D-Glucose 6-phosphate + NAD+ <=> D-Glucono-1,5-lactone 6-phosphate + NADH + H+ (R10907, EC 1.1.1.363). Catalysed by glucose-6-phosphate 1-dehydrogenase: zwf.
2. D-Glucono-1,5-lactone 6-phosphate <=> 6-Phospho-D-gluconate. D-Glucono-1,5-lactone 6-phosphate + H2O <=> 6-Phospho-D-gluconate (R02035, EC 3.1.1.31). Catalysed by 6-phosphogluconolactonase: pgl (AB3X08_13170).
3. 6-Phospho-D-gluconate <=> D-Ribulose 5-phosphate. 6-Phospho-D-gluconate + NADP+ <=> D-Ribulose 5-phosphate + CO2 + NADPH + H+ (R01528, EC 1.1.1.44). Catalysed by 6-phosphogluconate dehydrogenase: gnd (AB3X08_03905). Alternatively: 6-Phospho-D-gluconate + NAD+ <=> D-Ribulose 5-phosphate + CO2 + NADH + H+ (R10221, EC 1.1.1.343). Catalysed by 6-phosphogluconate dehydrogenase: gnd.
4. D-Ribulose 5-phosphate <=> D-Xylulose 5-phosphate (R01529, EC 5.1.3.1). Catalysed by ribulose-phosphate 3-epimerase: rpe (AB3X08_20090).
5. From the product of step 3: D-Ribulose 5-phosphate <=> D-Ribose 5-phosphate. D-Ribose 5-phosphate <=> D-Ribulose 5-phosphate (R01056, EC 5.3.1.6). Catalysed by ribose 5-phosphate isomerase A: rpiA (AB3X08_04805).
6. D-Ribose 5-phosphate + D-Xylulose 5-phosphate <=> Sedoheptulose 7-phosphate + D-Glyceraldehyde 3-phosphate. Sedoheptulose 7-phosphate + D-Glyceraldehyde 3-phosphate <=> D-Ribose 5-phosphate + D-Xylulose 5-phosphate (R01641, EC 2.2.1.1). Catalysed by transketolase: tkt (AB3X08_05015).
7. Sedoheptulose 7-phosphate + D-Glyceraldehyde 3-phosphate <=> D-Erythrose 4-phosphate + D-Fructose 6-phosphate (R08575, EC 2.2.1.2). Catalysed by transaldolase: tal (AB3X08_17535).
8. D-Erythrose 4-phosphate + D-Xylulose 5-phosphate <=> D-Fructose 6-phosphate + D-Glyceraldehyde 3-phosphate. D-Fructose 6-phosphate + D-Glyceraldehyde 3-phosphate <=> D-Erythrose 4-phosphate + D-Xylulose 5-phosphate (R01067, EC 2.2.1.1). Catalysed by transketolase: tkt.
9. D-Fructose 6-phosphate <=> alpha-D-Glucose 6-phosphate. alpha-D-Glucose 6-phosphate <=> D-Fructose 6-phosphate (R13199, EC 5.3.1.9). Catalysed by glucose-6-phosphate isomerase: pgi (AB3X08_12270).
10. alpha-D-Glucose 6-phosphate <=> beta-D-Glucose 6-phosphate (R02739, EC 5.3.1.9). Catalysed by glucose-6-phosphate isomerase: pgi.

Valine/isoleucine biosynthesis, pyruvate => valine / 2-oxobutanoate => isoleucine (module M00019, complete in this genome):
1. Pyruvate <=> (S)-2-Acetolactate. (S)-2-Acetolactate + CO2 <=> 2 Pyruvate (R00226, EC 2.2.1.6). Catalysed by acetolactate synthase I/II/III large subunit: ilvG (AB3X08_04560).
2. (S)-2-Acetolactate <=> 3-Hydroxy-3-methyl-2-oxobutanoic acid (R05071, EC 1.1.1.86). Catalysed by ketol-acid reductoisomerase: ilvC (AB3X08_04565).
3. 3-Hydroxy-3-methyl-2-oxobutanoic acid => (R)-2,3-Dihydroxy-3-methylbutanoate. (R)-2,3-Dihydroxy-3-methylbutanoate + NADP+ <=> 3-Hydroxy-3-methyl-2-oxobutanoic acid + NADPH + H+ (R04440, EC 1.1.1.86). Catalysed by ketol-acid reductoisomerase: ilvC.
* Alternative to steps 2-3: (S)-2-Acetolactate => (R)-2,3-Dihydroxy-3-methylbutanoate. (R)-2,3-Dihydroxy-3-methylbutanoate + NADP+ <=> (S)-2-Acetolactate + NADPH + H+ (R04439, EC 1.1.1.86). Catalysed by ketol-acid reductoisomerase: ilvC.
4. (R)-2,3-Dihydroxy-3-methylbutanoate <=> 3-Methyl-2-oxobutanoic acid. (R)-2,3-Dihydroxy-3-methylbutanoate <=> 3-Methyl-2-oxobutanoic acid + H2O (R04441, EC 4.2.1.9). Catalysed by dihydroxy-acid dehydratase: ilvD (AB3X08_02125).
5. 3-Methyl-2-oxobutanoic acid <=> L-Valine. L-Valine + 2-Oxoglutarate <=> 3-Methyl-2-oxobutanoic acid + L-Glutamate (R01214, EC 2.6.1.42). Catalysed by branched-chain amino acid aminotransferase: AB3X08_17410.
6. New starting compound: 2-Oxobutanoate <=> (S)-2-Aceto-2-hydroxybutanoate. Pyruvate + 2-Oxobutanoate <=> (S)-2-Aceto-2-hydroxybutanoate + CO2 (R08648, EC 2.2.1.6). Catalysed by acetolactate synthase I/II/III large subunit: ilvG.
7. (S)-2-Aceto-2-hydroxybutanoate <=> (R)-3-Hydroxy-3-methyl-2-oxopentanoate (R05069, EC 1.1.1.86). Catalysed by ketol-acid reductoisomerase: ilvC.
8. (R)-3-Hydroxy-3-methyl-2-oxopentanoate => (R)-2,3-Dihydroxy-3-methylpentanoate. (R)-2,3-Dihydroxy-3-methylpentanoate + NADP+ <=> (R)-3-Hydroxy-3-methyl-2-oxopentanoate + NADPH + H+ (R05068, EC 1.1.1.86). Catalysed by ketol-acid reductoisomerase: ilvC.
9. (R)-2,3-Dihydroxy-3-methylpentanoate <=> (S)-3-Methyl-2-oxopentanoic acid. (R)-2,3-Dihydroxy-3-methylpentanoate <=> (S)-3-Methyl-2-oxopentanoic acid + H2O (R05070, EC 4.2.1.9). Catalysed by dihydroxy-acid dehydratase: ilvD.
10. (S)-3-Methyl-2-oxopentanoic acid <=> L-Isoleucine. L-Isoleucine + 2-Oxoglutarate <=> (S)-3-Methyl-2-oxopentanoic acid + L-Glutamate (R02199, EC 2.6.1.42). Catalysed by branched-chain amino acid aminotransferase: AB3X08_17410.

Histidine biosynthesis, PRPP => histidine (module M00026, complete in this genome):
1. 5-Phospho-alpha-D-ribose 1-diphosphate <=> 1-(5-Phospho-D-ribosyl)-ATP. 1-(5-Phospho-D-ribosyl)-ATP + Diphosphate <=> ATP + 5-Phospho-alpha-D-ribose 1-diphosphate (R01071, EC 2.4.2.17). Catalysed by ATP phosphoribosyltransferase: hisG (AB3X08_12120).
2. 1-(5-Phospho-D-ribosyl)-ATP <=> Phosphoribosyl-AMP. 1-(5-Phospho-D-ribosyl)-ATP + H2O <=> Phosphoribosyl-AMP + Diphosphate (R04035, EC 3.6.1.31). Catalysed by phosphoribosyl-AMP cyclohydrolase / phosphoribosyl-ATP pyrophosphohydrolase: hisIE (AB3X08_12085).
3. Phosphoribosyl-AMP <=> 5-(5-Phospho-D-ribosylaminoformimino)-1-(5-phosphoribosyl)-imidazole-4-carboxamide. Phosphoribosyl-AMP + H2O <=> 5-(5-Phospho-D-ribosylaminoformimino)-1-(5-phosphoribosyl)-imidazole-4-carboxamide (R04037, EC 3.5.4.19). Catalysed by phosphoribosyl-AMP cyclohydrolase / phosphoribosyl-ATP pyrophosphohydrolase: hisIE.
4. 5-(5-Phospho-D-ribosylaminoformimino)-1-(5-phosphoribosyl)-imidazole-4-carboxamide <=> N-(5'-Phospho-D-1'-ribulosylformimino)-5-amino-1-(5''-phospho-D-ribosyl)-4-imidazolecarboxamide (R04640, EC 5.3.1.16). Catalysed by phosphoribosylformimino-5-aminoimidazole carboxamide ribotide isomerase: hisA (AB3X08_12095).
5. N-(5'-Phospho-D-1'-ribulosylformimino)-5-amino-1-(5''-phospho-D-ribosyl)-4-imidazolecarboxamide <=> D-erythro-1-(Imidazol-4-yl)glycerol 3-phosphate. N-(5'-Phospho-D-1'-ribulosylformimino)-5-amino-1-(5''-phospho-D-ribosyl)-4-imidazolecarboxamide + L-Glutamine <=> D-erythro-1-(Imidazol-4-yl)glycerol 3-phosphate + 1-(5'-Phosphoribosyl)-5-amino-4-imidazolecarboxamide + L-Glutamate (R04558, EC 4.3.2.10). Catalysed by imidazole glycerol-phosphate synthase subunit HisF: hisF (AB3X08_12090); imidazole glycerol-phosphate synthase subunit HisH: hisH (AB3X08_12100).
6. D-erythro-1-(Imidazol-4-yl)glycerol 3-phosphate <=> 3-(Imidazol-4-yl)-2-oxopropyl phosphate. D-erythro-1-(Imidazol-4-yl)glycerol 3-phosphate <=> 3-(Imidazol-4-yl)-2-oxopropyl phosphate + H2O (R03457, EC 4.2.1.19). Catalysed by imidazoleglycerol-phosphate dehydratase / histidinol-phosphatase: hisB (AB3X08_12105).
7. 3-(Imidazol-4-yl)-2-oxopropyl phosphate <=> L-Histidinol phosphate. Reaction R03243.
8. L-Histidinol phosphate <=> L-Histidinol. L-Histidinol phosphate + H2O <=> L-Histidinol + Orthophosphate (R03013, EC 3.1.3.15). Catalysed by imidazoleglycerol-phosphate dehydratase / histidinol-phosphatase: hisB.
9. L-Histidinol <=> L-Histidinal. L-Histidinol + NAD+ <=> L-Histidinal + NADH + H+ (R03012, EC 1.1.1.23). Catalysed by histidinol dehydrogenase: hisD (AB3X08_12115).
10. L-Histidinal <=> L-Histidine. L-Histidinal + H2O + NAD+ <=> L-Histidine + NADH + H+ (R01163, EC 1.1.1.23). Catalysed by histidinol dehydrogenase: hisD.

De novo purine biosynthesis, PRPP + glutamine => IMP (module M00048, complete in this genome):
1. 5-Phospho-alpha-D-ribose 1-diphosphate + L-Glutamine <=> 5-Phosphoribosylamine. 5-Phosphoribosylamine + Diphosphate + L-Glutamate <=> L-Glutamine + 5-Phospho-alpha-D-ribose 1-diphosphate + H2O (R01072, EC 2.4.2.14). Catalysed by amidophosphoribosyltransferase: purF (AB3X08_16840).
2. 5-Phosphoribosylamine <=> 5'-Phosphoribosylglycinamide. ATP + 5-Phosphoribosylamine + Glycine <=> ADP + Orthophosphate + 5'-Phosphoribosylglycinamide (R04144, EC 6.3.4.13). Catalysed by phosphoribosylamine---glycine ligase: purD (AB3X08_19865).
3. 5'-Phosphoribosylglycinamide <=> 5'-Phosphoribosyl-N-formylglycinamide. 10-Formyltetrahydrofolate + 5'-Phosphoribosylglycinamide <=> Tetrahydrofolate + 5'-Phosphoribosyl-N-formylglycinamide (R04325, EC 2.1.2.2). Catalysed by phosphoribosylglycinamide formyltransferase 1: purN (AB3X08_07170).
4. 5'-Phosphoribosyl-N-formylglycinamide <=> 2-(Formamido)-N1-(5'-phosphoribosyl)acetamidine. ATP + 5'-Phosphoribosyl-N-formylglycinamide + L-Glutamine + H2O <=> ADP + Orthophosphate + 2-(Formamido)-N1-(5'-phosphoribosyl)acetamidine + L-Glutamate (R04463, EC 6.3.5.3). Catalysed by phosphoribosylformylglycinamidine synthase: purL (AB3X08_18430).
5. 2-(Formamido)-N1-(5'-phosphoribosyl)acetamidine <=> Aminoimidazole ribotide. ATP + 2-(Formamido)-N1-(5'-phosphoribosyl)acetamidine <=> ADP + Orthophosphate + Aminoimidazole ribotide (R04208, EC 6.3.3.1). Catalysed by phosphoribosylformylglycinamidine cyclo-ligase: purM (AB3X08_07185).
6. Aminoimidazole ribotide <=> 5-Carboxyamino-1-(5-phospho-D-ribosyl)imidazole. Reaction R07404.
7. 5-Carboxyamino-1-(5-phospho-D-ribosyl)imidazole <=> 1-(5-Phospho-D-ribosyl)-5-amino-4-imidazolecarboxylate (R07405, EC 5.4.99.18). Catalysed by 5-(carboxyamino)imidazole ribonucleotide mutase: purE (AB3X08_08945).
8. 1-(5-Phospho-D-ribosyl)-5-amino-4-imidazolecarboxylate <=> 1-(5'-Phosphoribosyl)-5-amino-4-(N-succinocarboxamide)-imidazole. Reaction R04591.
9. 1-(5'-Phosphoribosyl)-5-amino-4-(N-succinocarboxamide)-imidazole <=> 1-(5'-Phosphoribosyl)-5-amino-4-imidazolecarboxamide. 1-(5'-Phosphoribosyl)-5-amino-4-(N-succinocarboxamide)-imidazole <=> Fumarate + 1-(5'-Phosphoribosyl)-5-amino-4-imidazolecarboxamide (R04559, EC 4.3.2.2). Catalysed by adenylosuccinate lyase: purB (AB3X08_09970).
10. 1-(5'-Phosphoribosyl)-5-amino-4-imidazolecarboxamide <=> 1-(5'-Phosphoribosyl)-5-formamido-4-imidazolecarboxamide. 10-Formyltetrahydrofolate + 1-(5'-Phosphoribosyl)-5-amino-4-imidazolecarboxamide <=> Tetrahydrofolate + 1-(5'-Phosphoribosyl)-5-formamido-4-imidazolecarboxamide (R04560, EC 2.1.2.3). Catalysed by phosphoribosylaminoimidazolecarboxamide formyltransferase / IMP cyclohydrolase: purH (AB3X08_19855).
11. 1-(5'-Phosphoribosyl)-5-formamido-4-imidazolecarboxamide <=> IMP. IMP + H2O <=> 1-(5'-Phosphoribosyl)-5-formamido-4-imidazolecarboxamide (R01127, EC 3.5.4.10). Catalysed by phosphoribosylaminoimidazolecarboxamide formyltransferase / IMP cyclohydrolase: purH.

Heme biosynthesis, plants and bacteria, glutamate => heme (module M00121, complete in this genome):
1. L-Glutamate <=> L-Glutamyl-tRNA(Glu). tRNA(Glu) + L-Glutamate + ATP <=> L-Glutamyl-tRNA(Glu) + Diphosphate + AMP (R05578, EC 6.1.1.17). Catalysed by glutamyl-tRNA synthetase: gltX (AB3X08_07775).
2. L-Glutamyl-tRNA(Glu) <=> (S)-4-Amino-5-oxopentanoate. L-Glutamyl-tRNA(Glu) + NADPH + H+ <=> (S)-4-Amino-5-oxopentanoate + tRNA(Glu) + NADP+ (R04109, EC 1.2.1.70). Catalysed by glutamyl-tRNA reductase: hemA (AB3X08_17330).
3. (S)-4-Amino-5-oxopentanoate <=> 5-Aminolevulinate. Reaction R02272.
4. 5-Aminolevulinate <=> Porphobilinogen. 2 5-Aminolevulinate <=> Porphobilinogen + 2 H2O (R00036, EC 4.2.1.24). Catalysed by porphobilinogen synthase: hemB (AB3X08_01920).
5. Porphobilinogen <=> Hydroxymethylbilane. 4 Porphobilinogen + H2O <=> Hydroxymethylbilane + 4 Ammonia (R00084, EC 2.5.1.61). Catalysed by hydroxymethylbilane synthase: hemC (AB3X08_03585).
6. Hydroxymethylbilane <=> Uroporphyrinogen III. Reaction R03165.
7. Uroporphyrinogen III <=> Coproporphyrinogen III. Uroporphyrinogen III <=> Coproporphyrinogen III + 4 CO2 (R03197, EC 4.1.1.37). Catalysed by uroporphyrinogen decarboxylase: hemE (AB3X08_06870).
8. Coproporphyrinogen III <=> Protoporphyrinogen IX. Coproporphyrinogen III + Oxygen <=> Protoporphyrinogen IX + 2 CO2 + 2 H2O (R03220, EC 1.3.3.3). Catalysed by coproporphyrinogen III oxidase: hemF (AB3X08_21560). Alternatively: Coproporphyrinogen III + 2 S-Adenosyl-L-methionine <=> Protoporphyrinogen IX + 2 CO2 + 2 L-Methionine + 2 5'-Deoxyadenosine (R06895, EC 1.3.98.3). Catalysed by oxygen-independent coproporphyrinogen III oxidase: hemN (AB3X08_12905).
9. Protoporphyrinogen IX <=> Protoporphyrin. Reaction R03222 or R09489 or R12605.
10. Protoporphyrin <=> Heme. Protoporphyrin + Fe2+ <=> Heme + 2 H+ (R00310, EC 4.98.1.1). Catalysed by protoporphyrin/coproporphyrin ferrochelatase: hemH (AB3X08_22330).

PreQ1 biosynthesis, GTP => 7-Aminomethyl-7-deazaguanine (module M00988, complete in this genome):
1. GTP <=> Formamidopyrimidine nucleoside triphosphate. GTP + H2O <=> Formamidopyrimidine nucleoside triphosphate (R00428, EC 3.5.4.16). Catalysed by GTP cyclohydrolase IA: folE (AB3X08_00925).
2. Formamidopyrimidine nucleoside triphosphate <=> 2,5-Diaminopyrimidine nucleoside triphosphate. Formamidopyrimidine nucleoside triphosphate + H2O <=> 2,5-Diaminopyrimidine nucleoside triphosphate + Formate (R05046, EC 3.5.4.16). Catalysed by GTP cyclohydrolase IA: folE.
3. 2,5-Diaminopyrimidine nucleoside triphosphate <=> 2,5-Diamino-6-(5'-triphosphoryl-3',4'-trihydroxy-2'-oxopentyl)-amino-4-oxopyrimidine (R05048, EC 3.5.4.16). Catalysed by GTP cyclohydrolase IA: folE.
4. 2,5-Diamino-6-(5'-triphosphoryl-3',4'-trihydroxy-2'-oxopentyl)-amino-4-oxopyrimidine <=> 7,8-Dihydroneopterin 3'-triphosphate. 7,8-Dihydroneopterin 3'-triphosphate + H2O <=> 2,5-Diamino-6-(5'-triphosphoryl-3',4'-trihydroxy-2'-oxopentyl)-amino-4-oxopyrimidine (R04639, EC 3.5.4.16). Catalysed by GTP cyclohydrolase IA: folE.
5. 7,8-Dihydroneopterin 3'-triphosphate <=> 6-Carboxy-5,6,7,8-tetrahydropterin. 7,8-Dihydroneopterin 3'-triphosphate + H2O <=> 6-Carboxy-5,6,7,8-tetrahydropterin + Acetaldehyde + Triphosphate (R09959, EC 4.1.2.50). Catalysed by 6-pyruvoyltetrahydropterin/6-carboxytetrahydropterin synthase: queD (AB3X08_18720).
6. 6-Carboxy-5,6,7,8-tetrahydropterin <=> 7-Carboxy-7-carbaguanine. 6-Carboxy-5,6,7,8-tetrahydropterin <=> 7-Carboxy-7-carbaguanine + Ammonia (R10002, EC 4.3.99.3). Catalysed by 7-carboxy-7-deazaguanine synthase: queE (AB3X08_06130).
7. 7-Carboxy-7-carbaguanine <=> 7-Cyano-7-carbaguanine. 2 ATP + Ammonia + 7-Carboxy-7-carbaguanine <=> 2 AMP + 2 Diphosphate + 7-Cyano-7-carbaguanine (R09978, EC 6.3.4.20). Catalysed by 7-cyano-7-deazaguanine synthase: queC (AB3X08_06135).
8. 7-Cyano-7-carbaguanine <=> 7-Aminomethyl-7-carbaguanine. 7-Aminomethyl-7-carbaguanine + 2 NADP+ <=> 7-Cyano-7-carbaguanine + 2 NADPH + 2 H+ (R07605, EC 1.7.1.13). Catalysed by 7-cyano-7-deazaguanine reductase: queF (AB3X08_02800).

Methionine salvage pathway (module M00034, complete in this genome):
1. L-Methionine <=> S-Adenosyl-L-methionine. Orthophosphate + Diphosphate + S-Adenosyl-L-methionine <=> ATP + L-Methionine + H2O (R00177, EC 2.5.1.6). Catalysed by S-adenosylmethionine synthetase: metK (AB3X08_17880).
2. S-Adenosyl-L-methionine <=> S-Adenosylmethioninamine. S-Adenosyl-L-methionine + H+ <=> S-Adenosylmethioninamine + CO2 (R00178, EC 4.1.1.50). Catalysed by S-adenosylmethionine decarboxylase: speD (AB3X08_20020).
3. S-Adenosylmethioninamine <=> 5'-Methylthioadenosine. S-Adenosylmethioninamine + Putrescine <=> 5'-Methylthioadenosine + Spermidine (R01920, EC 2.5.1.16). Catalysed by spermidine synthase: speE (AB3X08_02335).
4. 5'-Methylthioadenosine <=> 5-Methylthio-D-ribose. Reaction R01401.
5. 5-Methylthio-D-ribose <=> S-Methyl-5-thio-D-ribose 1-phosphate. Reaction R04143.
* Alternative to steps 4-5: 5'-Methylthioadenosine <=> S-Methyl-5-thio-D-ribose 1-phosphate. 5'-Methylthioadenosine + Orthophosphate <=> Adenine + S-Methyl-5-thio-D-ribose 1-phosphate (R01402, EC 2.4.2.28). Catalysed by purine-nucleoside/S-methyl-5'-thioadenosine phosphorylase / adenosine deaminase: pgeF (AB3X08_05785).
6. S-Methyl-5-thio-D-ribose 1-phosphate <=> S-Methyl-5-thio-D-ribulose 1-phosphate (R04420, EC 5.3.1.23). Catalysed by methylthioribose-1-phosphate isomerase: mtnA (AB3X08_10245).
7. S-Methyl-5-thio-D-ribulose 1-phosphate <=> 2,3-Diketo-5-methylthiopentyl-1-phosphate. Reaction R07392.
8. 2,3-Diketo-5-methylthiopentyl-1-phosphate <=> 2-Hydroxy-3-keto-5-methylthiopentenyl-1-phosphate. Reaction R07393.
9. 2-Hydroxy-3-keto-5-methylthiopentenyl-1-phosphate <=> 1,2-Dihydroxy-5-(methylthio)pent-1-en-3-one. Reaction R07394.
* Alternative to steps 8-9: 2,3-Diketo-5-methylthiopentyl-1-phosphate <=> 1,2-Dihydroxy-5-(methylthio)pent-1-en-3-one. 2,3-Diketo-5-methylthiopentyl-1-phosphate + H2O <=> 1,2-Dihydroxy-5-(methylthio)pent-1-en-3-one + Orthophosphate (R07395, EC 3.1.3.77). Catalysed by enolase-phosphatase E1: mtnC (AB3X08_12010).
10. 1,2-Dihydroxy-5-(methylthio)pent-1-en-3-one <=> 4-Methylthio-2-oxobutanoic acid. Reaction R07364.
11. 4-Methylthio-2-oxobutanoic acid <=> L-Methionine. 4-Methylthio-2-oxobutanoic acid + L-Glutamate <=> L-Methionine + 2-Oxoglutarate (R07396, EC 2.6.1.57). Catalysed by aromatic-amino-acid transaminase: AB3X08_00125.

Riboflavin biosynthesis, plants and bacteria, GTP => riboflavin/FMN/FAD (module M00125, complete in this genome):
1. GTP <=> 2,5-Diamino-6-(5-phospho-D-ribosylamino)pyrimidin-4(3H)-one. GTP + 4 H2O <=> Formate + 2,5-Diamino-6-(5-phospho-D-ribosylamino)pyrimidin-4(3H)-one + 2 Orthophosphate (R00425, EC 3.5.4.25). Catalysed by GTP cyclohydrolase II: ribA (AB3X08_03030); 3,4-dihydroxy 2-butanone 4-phosphate synthase / GTP cyclohydrolase II: ribB (AB3X08_18210).
2. 2,5-Diamino-6-(5-phospho-D-ribosylamino)pyrimidin-4(3H)-one <=> 5-Amino-6-(5'-phosphoribosylamino)uracil. 2,5-Diamino-6-(5-phospho-D-ribosylamino)pyrimidin-4(3H)-one + H2O <=> 5-Amino-6-(5'-phosphoribosylamino)uracil + Ammonia (R03459, EC 3.5.4.26). Catalysed by diaminohydroxyphosphoribosylaminopyrimidine deaminase / 5-amino-6-(5-phosphoribosylamino)uracil reductase: ribD (AB3X08_18225).
3. 5-Amino-6-(5'-phosphoribosylamino)uracil <=> 5-Amino-6-(5'-phospho-D-ribitylamino)uracil. 5-Amino-6-(5'-phospho-D-ribitylamino)uracil + NADP+ <=> 5-Amino-6-(5'-phosphoribosylamino)uracil + NADPH + H+ (R03458, EC 1.1.1.193). Catalysed by diaminohydroxyphosphoribosylaminopyrimidine deaminase / 5-amino-6-(5-phosphoribosylamino)uracil reductase: ribD.
4. 5-Amino-6-(5'-phospho-D-ribitylamino)uracil <=> 5-Amino-6-(1-D-ribitylamino)uracil. 5-Amino-6-(5'-phospho-D-ribitylamino)uracil + H2O <=> 5-Amino-6-(1-D-ribitylamino)uracil + Orthophosphate (R07280, EC 3.1.3.104). Catalysed by FMN hydrolase / 5-amino-6-(5-phospho-D-ribitylamino)uracil phosphatase: AB3X08_20900.
5. New starting compound: D-Ribulose 5-phosphate <=> L-3,4-Dihydroxybutan-2-one 4-phosphate. D-Ribulose 5-phosphate <=> L-3,4-Dihydroxybutan-2-one 4-phosphate + Formate (R07281, EC 4.1.99.12). Catalysed by 3,4-dihydroxy 2-butanone 4-phosphate synthase / GTP cyclohydrolase II: ribB.
6. 5-Amino-6-(1-D-ribitylamino)uracil + L-3,4-Dihydroxybutan-2-one 4-phosphate <=> 6,7-Dimethyl-8-(D-ribityl)lumazine. 5-Amino-6-(1-D-ribitylamino)uracil + L-3,4-Dihydroxybutan-2-one 4-phosphate <=> 6,7-Dimethyl-8-(D-ribityl)lumazine + 2 H2O + Orthophosphate (R04457, EC 2.5.1.78). Catalysed by 6,7-dimethyl-8-ribityllumazine synthase: ribH (AB3X08_18205).
7. 6,7-Dimethyl-8-(D-ribityl)lumazine <=> Riboflavin. Reaction R00066.
8. Riboflavin <=> FMN. Reaction R00549.
9. FMN <=> FAD. Reaction R00161.

Glycolysis (Embden-Meyerhof pathway), glucose => pyruvate (module M00001, complete in this genome):
1. alpha-D-Glucose <=> alpha-D-Glucose 6-phosphate. Reaction R01786 or R02189 or R09085.
2. alpha-D-Glucose 6-phosphate <=> D-Fructose 6-phosphate. Reaction R13199 (pgi), as in step 9 of module M00004.
3. D-Fructose 6-phosphate <=> D-Fructose 1,6-bisphosphate. Reaction R00756 or R05805.
4. D-Fructose 1,6-bisphosphate <=> Glycerone phosphate + D-Glyceraldehyde 3-phosphate. Reaction R01068.
5. Glycerone phosphate <=> D-Glyceraldehyde 3-phosphate. D-Glyceraldehyde 3-phosphate <=> Glycerone phosphate (R01015, EC 5.3.1.1). Catalysed by triosephosphate isomerase (TIM): tpiA (AB3X08_14085).
6. D-Glyceraldehyde 3-phosphate <=> 3-Phospho-D-glyceroyl phosphate. D-Glyceraldehyde 3-phosphate + Orthophosphate + NAD+ <=> 3-Phospho-D-glyceroyl phosphate + NADH + H+ (R01061, EC 1.2.1.12). Catalysed by glyceraldehyde 3-phosphate dehydrogenase (phosphorylating): gap (AB3X08_05160).
7. 3-Phospho-D-glyceroyl phosphate <=> 3-Phospho-D-glycerate. Reaction R01512.
8. 3-Phospho-D-glycerate <=> 2-Phospho-D-glycerate. 2-Phospho-D-glycerate <=> 3-Phospho-D-glycerate (R01518, EC 5.4.2.11). Catalysed by 2,3-bisphosphoglycerate-dependent phosphoglycerate mutase: gpmA (AB3X08_07640).
9. 2-Phospho-D-glycerate <=> Phosphoenolpyruvate. 2-Phospho-D-glycerate <=> Phosphoenolpyruvate + H2O (R00658, EC 4.2.1.11). Catalysed by enolase 1/2/3: eno (AB3X08_12645).
10. Phosphoenolpyruvate <=> Pyruvate. ATP + Pyruvate <=> ADP + Phosphoenolpyruvate (R00200, EC 2.7.1.40). Catalysed by pyruvate kinase: pyk (AB3X08_05235).

Lysine biosynthesis, succinyl-DAP pathway, aspartate => lysine (module M00016, complete in this genome):
1. L-Aspartate <=> 4-Phospho-L-aspartate. ATP + L-Aspartate <=> ADP + 4-Phospho-L-aspartate (R00480, EC 2.7.2.4). Catalysed by bifunctional aspartokinase / homoserine dehydrogenase 1: thrA (AB3X08_12155).
2. 4-Phospho-L-aspartate <=> L-Aspartate 4-semialdehyde. Reaction R02291.
3. L-Aspartate 4-semialdehyde <=> (2S,4S)-4-Hydroxy-2,3,4,5-tetrahydrodipicolinate. Reaction R10147.
